A KEGG organism pathway
Organism: Klebsiella variicola KP5-1 (Prokaryotes > Bacteria > Enterobacteria > Klebsiella)
Genes are placed on KEGG's reference pathway by orthology. The organism may not use every step.

Reaction sequence 1
1) 3,4-Dihydroxyphenylacetate <=> 2-Hydroxy-5-carboxymethylmuconate semialdehyde. 3,4-Dihydroxyphenylacetate + Oxygen <=> 2-Hydroxy-5-carboxymethylmuconate semialdehyde (R03303, EC 1.13.11.15). Catalysed by 3,4-dihydroxyphenylacetate 2,3-dioxygenase: A593_13985.
2) 2-Hydroxy-5-carboxymethylmuconate semialdehyde <=> 5-Carboxymethyl-2-hydroxymuconate. 2-Hydroxy-5-carboxymethylmuconate semialdehyde + NAD+ + H2O <=> 5-Carboxymethyl-2-hydroxymuconate + NADH + H+ (R04418, EC 1.2.1.60). Catalysed by 5-carboxymethyl-2-hydroxymuconic-semialdehyde dehydrogenase: A593_13990.
3) 5-Carboxymethyl-2-hydroxymuconate <=> 5-Carboxy-2-oxohept-3-enedioate (R04379, EC 5.3.3.10). Catalysed by 5-carboxymethyl-2-hydroxymuconate isomerase: A593_13980.
4) 5-Carboxy-2-oxohept-3-enedioate => 2-Hydroxyhepta-2,4-dienedioate. 5-Carboxy-2-oxohept-3-enedioate <=> 2-Hydroxyhepta-2,4-dienedioate + CO2 (R04380, EC 4.1.1.68). Catalysed by 5-oxopent-3-ene-1,2,5-tricarboxylate decarboxylase / 2-hydroxyhepta-2,4-diene-1,7-dioate isomerase: A593_13995, A593_14000.
5) 2-Hydroxyhepta-2,4-dienedioate <=> 2-Oxohept-3-enedioate. 2-Oxohept-3-enedioate <=> 2-Hydroxyhepta-2,4-dienedioate (R04134, EC 5.3.3.-). Catalysed by 5-oxopent-3-ene-1,2,5-tricarboxylate decarboxylase / 2-hydroxyhepta-2,4-diene-1,7-dioate isomerase: A593_13995, A593_14000.

Further reactions
L-Tyrosine <=> 3-(4-Hydroxyphenyl)pyruvate. L-Tyrosine + 2-Oxoglutarate <=> 3-(4-Hydroxyphenyl)pyruvate + L-Glutamate (R00734, EC 2.6.1.1, 2.6.1.57, 2.6.1.9). Catalysed by aspartate aminotransferase: A593_20480; aspartate aminotransferase: A593_19295; histidinol-phosphate aminotransferase: A593_02235; aromatic-amino-acid transaminase: A593_12285, A593_21660.
3,4-Dihydroxyphenylacetaldehyde => 3,4-Dihydroxyphenylacetate. 3,4-Dihydroxyphenylacetaldehyde + NAD+ + H2O <=> 3,4-Dihydroxyphenylacetate + NADH + H+ (R03300, EC 1.2.1.39). Catalysed by phenylacetaldehyde dehydrogenase: A593_17110, A593_21775.
Tyramine => 4-Hydroxyphenylacetaldehyde. Tyramine + H2O + Oxygen <=> 4-Hydroxyphenylacetaldehyde + Ammonia + Hydrogen peroxide (R02382, EC 1.4.3.21). Catalysed by primary-amine oxidase: tynA (A593_21840).
4-Hydroxyphenylacetaldehyde <=> 4-Hydroxyphenylacetate. 4-Hydroxyphenylacetaldehyde + NAD+ + H2O <=> 4-Hydroxyphenylacetate + NADH + H+ (R02695, EC 1.2.1.39). Catalysed by phenylacetaldehyde dehydrogenase: A593_17110, A593_21775.
4-Hydroxyphenylacetate => 3,4-Dihydroxyphenylacetate. 4-Hydroxyphenylacetate + Oxygen + NADH + H+ <=> 3,4-Dihydroxyphenylacetate + NAD+ + H2O (R02698, EC 1.14.14.9). Catalysed by 4-hydroxyphenylacetate 3-monooxygenase: A593_13955; flavin reductase (NADH): hpaC (A593_13950).
4-Hydroxyphenylacetaldehyde => 4-Hydroxyphenylethanol. 4-Hydroxyphenylethanol + NAD+ <=> 4-Hydroxyphenylacetaldehyde + NADH + H+ (R04304, EC 1.1.1.90). Catalysed by aryl-alcohol dehydrogenase: A593_24600.
2-Hydroxyhepta-2,4-dienedioate => 2,4-Dihydroxyhept-2-enedioate. 2-Hydroxyhepta-2,4-dienedioate + H2O <=> 2,4-Dihydroxyhept-2-enedioate (R06897, EC 4.2.1.-). Catalysed by 2-oxo-hept-3-ene-1,7-dioate hydratase: A593_13975.
2,4-Dihydroxyhept-2-enedioate => Succinate semialdehyde. Succinate semialdehyde + Pyruvate <=> 2,4-Dihydroxyhept-2-enedioate (R01647, EC 4.1.2.52). Catalysed by 4-hydroxy-2-oxoheptanedioate aldolase: A593_13970.
Succinate semialdehyde => Succinate. Succinate semialdehyde + NAD+ + H2O <=> Succinate + NADH + H+ (R00713, EC 1.2.1.16). Catalysed by succinate-semialdehyde dehydrogenase / glutarate-semialdehyde dehydrogenase: gabD (A593_19560), gabD (A593_15685), A593_13915.
Succinate semialdehyde => Succinate. Succinate semialdehyde + NADP+ + H2O <=> Succinate + NADPH + H+ (R00714, EC 1.2.1.16, 1.2.1.79). Catalysed by succinate-semialdehyde dehydrogenase / glutarate-semialdehyde dehydrogenase: gabD, A593_13915.
2-Oxohept-3-enedioate => 2,4-Dihydroxyhept-2-enedioate. 2-Oxohept-3-enedioate + H2O <=> 2,4-Dihydroxyhept-2-enedioate (R04132, EC 4.2.1.-). Catalysed by 2-oxo-hept-3-ene-1,7-dioate hydratase: A593_13975.
Dopamine => 3,4-Dihydroxyphenylacetaldehyde. Dopamine + H2O + Oxygen <=> 3,4-Dihydroxyphenylacetaldehyde + Ammonia + Hydrogen peroxide (R04300, EC 1.4.3.21). Catalysed by primary-amine oxidase: tynA.
3-Hydroxyphenylacetate => 3,4-Dihydroxyphenylacetate. 3-Hydroxyphenylacetate + Oxygen + NADH + H+ <=> 3,4-Dihydroxyphenylacetate + NAD+ + H2O (R03299, EC 1.14.14.9). Catalysed by 4-hydroxyphenylacetate 3-monooxygenase: A593_13955; flavin reductase (NADH): hpaC.
(R)-3-(4-Hydroxyphenyl)lactate <=> 3-(4-Hydroxyphenyl)pyruvate. (R)-3-(4-Hydroxyphenyl)lactate + NAD+ <=> 3-(4-Hydroxyphenyl)pyruvate + NADH + H+ (R03337, EC 1.1.1.237). Catalysed by hydroxycarboxylate dehydrogenase B: A593_25410.
(R)-3-(4-Hydroxyphenyl)lactate <=> 3-(4-Hydroxyphenyl)pyruvate. (R)-3-(4-Hydroxyphenyl)lactate + NADP+ <=> 3-(4-Hydroxyphenyl)pyruvate + NADPH + H+ (R03339, EC 1.1.1.237). Catalysed by hydroxycarboxylate dehydrogenase B: A593_25410.
3,4-Dihydroxyphenylethyleneglycol <=> 3,4-Dihydroxymandelaldehyde. 3,4-Dihydroxyphenylethyleneglycol + NAD+ <=> 3,4-Dihydroxymandelaldehyde + NADH + H+ (R04880, EC 1.1.1.1). Catalysed by alcohol dehydrogenase: A593_11165; S-(hydroxymethyl)glutathione dehydrogenase / alcohol dehydrogenase: A593_24635; acetaldehyde dehydrogenase / alcohol dehydrogenase: A593_00570; alcohol dehydrogenase, propanol-preferring: adhP (A593_24125).

The pathway described above: Tyrosine metabolism - Klebsiella variicola KP5-1
KEGG pathway kpk00350
Class: Metabolism > Amino acid metabolism

Modules complete in this genome
Homoprotocatechuate degradation, homoprotocatechuate => 2-oxohept-3-enedioate (M00533)
